A KEGG organism pathway
Organism: Etheostoma cragini (Arkansas darter) (Eukaryotes > Animals > Fishes > other Teleostei)
Derived from the reference map by orthology, which does not show that the pathway is active here.

Reaction sequence 1
(1) Oxaloacetate + Acetyl-CoA => Citrate. Citrate + CoA <=> Acetyl-CoA + H2O + Oxaloacetate (R00351, EC 2.3.3.1). Catalysed by citrate synthase: cs (117947934).
(2) Citrate => Isocitrate. Citrate <=> cis-Aconitate + H2O (R01325, EC 4.2.1.3). Catalysed by aconitate hydratase: aco1 (117934610), aco2 (117936563), 117957461. Then: Isocitrate <=> cis-Aconitate + H2O (R01900, EC 4.2.1.3). Catalysed by aconitate hydratase: aco1, aco2, 117957461. Alternatively: Citrate <=> Isocitrate (R01324, EC 4.2.1.3). Catalysed by aconitate hydratase: aco1, aco2, 117957461.
(3) Isocitrate => 2-Oxoglutarate. Isocitrate + NADP+ <=> Oxalosuccinate + NADPH + H+ (R01899, EC 1.1.1.42). Catalysed by isocitrate dehydrogenase: 117948279, 117948568, idh1 (117953107). Then: Oxalosuccinate <=> 2-Oxoglutarate + CO2 (R00268, EC 1.1.1.42). Catalysed by isocitrate dehydrogenase: 117948279, 117948568, idh1. Alternatively: Isocitrate + NADP+ <=> 2-Oxoglutarate + CO2 + NADPH + H+ (R00267, EC 1.1.1.42). Catalysed by isocitrate dehydrogenase: 117948279, 117948568, idh1. Alternatively: Isocitrate + NAD+ <=> 2-Oxoglutarate + CO2 + NADH + H+ (R00709, EC 1.1.1.41). Catalysed by isocitrate dehydrogenase (NAD+): idh3b (117943802), idh3g (117947781), 117948113, idh3a (117949689).

Further reactions
* 3-Methyl-2-oxobutanoic acid <=> L-Valine. L-Valine + 2-Oxoglutarate <=> 3-Methyl-2-oxobutanoic acid + L-Glutamate (R01214, EC 2.6.1.42). Catalysed by branched-chain amino acid aminotransferase: bcat1 (117938794), bcat2 (117957584).
* (S)-3-Methyl-2-oxopentanoic acid <=> L-Isoleucine. L-Isoleucine + 2-Oxoglutarate <=> (S)-3-Methyl-2-oxopentanoic acid + L-Glutamate (R02199, EC 2.6.1.42). Catalysed by branched-chain amino acid aminotransferase: bcat1, bcat2.
* L-Glutamate => N-Acetyl-L-glutamate. Acetyl-CoA + L-Glutamate <=> CoA + N-Acetyl-L-glutamate (R00259, EC 2.3.1.1). Catalysed by N-acetylglutamate synthase: nags (117958605).
* N-Acetylornithine => L-Ornithine. N-Acetylornithine + H2O <=> Acetate + L-Ornithine (R00669, EC 3.5.1.14). Catalysed by aminoacylase: 117943525.
* 2-Oxoglutarate <=> L-Glutamate. L-Alanine + 2-Oxoglutarate <=> Pyruvate + L-Glutamate (R00258, EC 2.6.1.2). Catalysed by alanine transaminase: si:ch211-217a12.1 (117937519), 117949916, 117949917, gpt2l (117953733), 117954410.
* Links 2-Oxoglutarate + L-Phenylalanine and L-Glutamate + Phenylpyruvate. L-Phenylalanine + 2-Oxoglutarate <=> Phenylpyruvate + L-Glutamate (R00694, EC 2.6.1.1). Catalysed by aspartate aminotransferase, cytoplasmic: got1l1 (117944248), got1 (117960138), 117962108; aspartate aminotransferase, mitochondrial: 117945496.
* Links 2-Oxoglutarate + L-Tyrosine and L-Glutamate + 3-(4-Hydroxyphenyl)pyruvate. L-Tyrosine + 2-Oxoglutarate <=> 3-(4-Hydroxyphenyl)pyruvate + L-Glutamate (R00734, EC 2.6.1.1). Catalysed by aspartate aminotransferase, cytoplasmic: got1l1, got1, 117962108; aspartate aminotransferase, mitochondrial: 117945496.
* 2-Oxoglutarate => Succinyl-CoA. 2-Oxoglutarate + CoA + NAD+ <=> Succinyl-CoA + CO2 + NADH + H+ (R08549, EC 1.2.1.105). Catalysed by 2-oxoglutarate dehydrogenase E1 component: 117944838, ogdhb (117959131), ogdhl (117960615); dihydrolipoyl dehydrogenase: 117948986; 2-oxoglutarate dehydrogenase E2 component (dihydrolipoamide succinyltransferase): dlst (117935455), 117961637.
* 2-Oxoadipate => Glutaryl-CoA. 2-Oxoadipate + CoA + NAD+ <=> Glutaryl-CoA + CO2 + NADH + H+ (R01933, EC 1.2.1.-). Catalysed by dihydrolipoyl dehydrogenase: 117948986; 2-oxoglutarate dehydrogenase E2 component (dihydrolipoamide succinyltransferase): dlst, 117961637; 2-oxoadipate dehydrogenase E1 component: dhtkd1 (117949413).
* 2-Oxoadipate <=> L-2-Aminoadipate. L-2-Aminoadipate + 2-Oxoglutarate <=> 2-Oxoadipate + L-Glutamate (R01939, EC 2.6.1.39). Catalysed by kynurenine/2-aminoadipate aminotransferase: aadat (117934578).
* Pyruvate => Acetyl-CoA. Pyruvate + CoA + NAD+ <=> Acetyl-CoA + CO2 + NADH + H+ (R00209, EC 1.2.1.104). Catalysed by pyruvate dehydrogenase E1 component subunit alpha: 117937632, pdha1a (117955733); pyruvate dehydrogenase E1 component subunit beta: pdhb (117943074); dihydrolipoyl dehydrogenase: 117948986; pyruvate dehydrogenase E2 component (dihydrolipoyllysine-residue acetyltransferase): dlat (117956115).
* 3-Methyl-2-oxobutanoic acid => 2-Methylpropanoyl-CoA. 3-Methyl-2-oxobutanoic acid + CoA + NAD+ <=> 2-Methylpropanoyl-CoA + CO2 + NADH + H+ (R01210, EC 1.2.1.25). Catalysed by 2-oxoisovalerate dehydrogenase E1 component subunit alpha: bckdha (117942219); 2-oxoisovalerate dehydrogenase E1 component subunit beta: bckdhb (117946367); dihydrolipoyl dehydrogenase: 117948986.
* 2-Oxobutanoate <=> (S)-2-Aminobutanoate. (S)-2-Aminobutanoate + 2-Oxoglutarate <=> 2-Oxobutanoate + L-Glutamate (R10991, EC 2.6.1.42). Catalysed by branched-chain amino acid aminotransferase: bcat1, bcat2.
* 2-Oxobutanoate <=> (S)-2-Aminobutanoate. L-Alanine + 2-Oxobutanoate <=> Pyruvate + (S)-2-Aminobutanoate (R10992, EC 2.6.1.44). Catalysed by alanine-glyoxylate transaminase / (R)-3-amino-2-methylpropionate-pyruvate transaminase: agxt2 (117959251).
* (S)-3-Methyl-2-oxopentanoic acid => (S)-2-Methylbutanoyl-CoA. (S)-3-Methyl-2-oxopentanoic acid + CoA + NAD+ <=> (S)-2-Methylbutanoyl-CoA + CO2 + NADH + H+ (R03171, EC 1.2.1.25). Catalysed by 2-oxoisovalerate dehydrogenase E1 component subunit alpha: bckdha; 2-oxoisovalerate dehydrogenase E1 component subunit beta: bckdhb; dihydrolipoyl dehydrogenase: 117948986.
* Oxaloacetate <=> L-Aspartate. L-Aspartate + 2-Oxoglutarate <=> Oxaloacetate + L-Glutamate (R00355, EC 2.6.1.1). Catalysed by aspartate aminotransferase, cytoplasmic: got1l1, got1, 117962108; aspartate aminotransferase, mitochondrial: 117945496.
* 4-Methyl-2-oxopentanoate <=> L-Leucine. L-Leucine + 2-Oxoglutarate <=> 4-Methyl-2-oxopentanoate + L-Glutamate (R01090, EC 2.6.1.42). Catalysed by branched-chain amino acid aminotransferase: bcat1, bcat2.
* 4-Methyl-2-oxopentanoate => 3-Methylbutanoyl-CoA. 4-Methyl-2-oxopentanoate + CoA + NAD+ <=> 3-Methylbutanoyl-CoA + CO2 + NADH + H+ (R01651, EC 1.2.1.25). Catalysed by 2-oxoisovalerate dehydrogenase E1 component subunit alpha: bckdha; 2-oxoisovalerate dehydrogenase E1 component subunit beta: bckdhb; dihydrolipoyl dehydrogenase: 117948986.
* L-Alanine <=> Pyruvate. L-Alanine + Glyoxylate <=> Pyruvate + Glycine (R00369, EC 2.6.1.44). Catalysed by alanine-glyoxylate transaminase / (R)-3-amino-2-methylpropionate-pyruvate transaminase: agxt2; alanine-glyoxylate transaminase / serine-glyoxylate transaminase / serine-pyruvate transaminase: agxta (117950274), agxtb (117953845).
* Links 2-Oxo-5-methylthiopentanoic acid and Homomethionine. 2-Oxo-5-methylthiopentanoic acid + L-Amino acid <=> Homomethionine + 2-Oxo acid (R08622, EC 2.6.1.-). Catalysed by branched-chain amino acid aminotransferase: bcat1, bcat2.
* Links 2-Oxo-6-methylthiohexanoic acid and Dihomomethionine. 2-Oxo-6-methylthiohexanoic acid + L-Amino acid <=> Dihomomethionine + 2-Oxo acid (R08626, EC 2.6.1.-). Catalysed by branched-chain amino acid aminotransferase: bcat1, bcat2.

This pathway is 2-Oxocarboxylic acid metabolism - Etheostoma cragini (Arkansas darter).
KEGG pathway ecra01210
Class: Pathway map

2-Oxocarboxylic acids, also called 2-oxo acids and alpha-keto acids, are the most elementary set of metabolites that includes pyruvate (2-oxopropanoate), 2-oxobutanoate, oxaloacetate (2-oxosuccinate) and 2-oxoglutarate. This diagram illustrates the architecture of chain extension and modification reaction modules for 2-oxocarboxylic acids. The chain extension module RM001 is a tricarboxylic pathway where acetyl-CoA derived carbon is used to extend the chain length by one. The chain modification modules RM002 (including RM032) and RM033, together with a reductive amination step (RC00006 or RC00036), generate basic and branched-chain amino acids, respectively. The modification module RM030 is used in the biosynthesis of glucosinolates, a class of plant secondary metabolites, for conversion to oxime followed by addition of thio-glucose moiety. Furthermore, the chain extension from 2-oxoadipate to 2-oxosuberate is followed by coenzyme B biosynthesis in methonogenic archaea.

Modules complete in this genome
* Lysine degradation, lysine => saccharopine => acetoacetyl-CoA (M00032)
* Citrate cycle, first carbon oxidation, oxaloacetate => 2-oxoglutarate (M00010)
* Citrate cycle, second carbon oxidation, 2-oxoglutarate => oxaloacetate (M00011)
* Pyruvate oxidation, pyruvate => acetyl-CoA (M00307)

Related pathways
* Citrate cycle (TCA cycle); Arginine biosynthesis; Alanine, aspartate and glutamate metabolism; Glycine, serine and threonine metabolism; Cysteine and methionine metabolism; Valine, leucine and isoleucine biosynthesis; Lysine degradation; Pyruvate metabolism; Propanoate metabolism
